Pyrimidine metabolism in an organism or community that the file does not name
Subsystem of SRR9275564.asm1 (Gibbons-Lab/2021_microbiome_course_data), a genome-scale metabolic model of an organism or community that the file does not name. It holds 21 reactions and 7 genes.
The model file names no subsystems; reactions are grouped by the subsystem or pathway that their identifiers have in BiGG, VMH, KEGG or MetaCyc, so a group may be only a fragment of its pathway.

- DATP + Uridine -> DADP + H+ + UMP in the cytosol. DATP:uridine 5'-phosphotransferase (EC 2.7.1.48), encoded by k141_180_16.
- DCMP + H2O + H+ -> DUMP + Ammonium in the cytosol. DCMP deaminase (EC 3.5.4.12), encoded by k141_329_9.
- DGTP + Uridine -> DGDP + H+ + UMP in the cytosol. DGTP:uridine 5'-phosphotransferase (EC 2.7.1.48), encoded by k141_180_16.
- 5,6-dihydrouracil + H2O -> N-Carbamoyl-beta-alanine + H+ in the cytosol. Dihydropyrimidinase (EC 3.5.2.2), encoded by k141_203_66.
- N-Carbamoyl-beta-alanine + H2O + 2 H+ -> Beta-Alanine + CO2 + Ammonium in the cytosol. Beta-ureidopropionase (EC 3.5.1.6), encoded by k141_301_194.
- DTTP + Uridine -> DTDP + H+ + UMP in the cytosol. DTTP:uridine 5'-phosphotransferase (EC 2.7.1.48), encoded by k141_180_16.
- Cytosine + Alpha-D-Ribose 1-phosphate <-> Cytidine + Phosphate in the cytosol. Pyrimidine-nucleoside phosphorylase (cytosine) (EC 2.4.2.2), no gene assigned.
- Cytidine + DATP -> CMP + DADP + H+ in the cytosol. DATP:cytidine 5'-phosphotransferase (EC 2.7.1.48), encoded by k141_180_16.
- Cytidine + DCTP -> CMP + DCDP + H+ in the cytosol. DCTP:cytidine 5'-phosphotransferase (EC 2.7.1.48), encoded by k141_180_16.
- Cytidine + DGTP -> CMP + DGDP + H+ in the cytosol. DGTP:cytidine 5'-phosphotransferase (EC 2.7.1.48), encoded by k141_180_16.
- Cytidine + DTTP -> CMP + DTDP + H+ in the cytosol. DTTP:cytidine 5'-phosphotransferase (EC 2.7.1.48), encoded by k141_180_16.
- Cytidine + DUTP <-> CMP + DUDP + H+ in the cytosol. DUTP:cytidine 5'-phosphotransferase (EC 2.7.1.48), encoded by k141_180_16.
- Cytidine + ITP -> CMP + H+ + IDP in the cytosol. ITP:cytidine 5'-phosphotransferase (EC 2.7.1.48), encoded by k141_180_16 or k141_218_75.
- H+ + IDP + Phosphoenolpyruvate -> ITP + Pyruvate in the cytosol. Pyruvate kinase(5) (EC 2.7.1.40), encoded by k141_180_106.
- ITP + Uridine -> H+ + IDP + UMP in the cytosol. Uridine kinase (ITP:Uridine) (EC 2.7.1.48), encoded by k141_180_16 or k141_218_75.
- Cytidine + UTP -> CMP + H+ + UDP in the cytosol. UTP:cytidine 5'-phosphotransferase (EC 2.7.1.48), encoded by k141_180_16.
- CTP + Reduced FMN -> DCTP + FMN C17H19N4O9P + H2O in the cytosol. RNTR3_2, encoded by k141_301_18.
- DCTP + Uridine -> DCDP + H+ + UMP in the cytosol. DCTP:uridine 5'-phosphotransferase (EC 2.7.1.48), encoded by k141_180_16.
- Reduced FMN + UTP -> DUTP + FMN C17H19N4O9P + H2O in the cytosol. RNTR4_2, encoded by k141_301_18.
- DUTP + Uridine -> DUDP + H+ + UMP in the cytosol. DUTP:uridine 5'-phosphotransferase (EC 2.7.1.48), encoded by k141_180_16.
- Uridine + UTP -> H+ + UDP + UMP in the cytosol. UTP:uridine 5'-phosphotransferase (EC 2.7.1.48), encoded by k141_180_16.